Propanoate metabolism in an organism or community that the file does not name
Subsystem of TBhypo3219 (celawson87/reverseEcology), a genome-scale metabolic model of an organism or community that the file does not name. It holds 3 reactions and 1 gene.
The model file names no subsystems; reactions are grouped by the subsystem or pathway that their identifiers have in BiGG, VMH, KEGG or MetaCyc, so a group may be only a fragment of its pathway.

- CoA + Propionyladenylate => AMP + Propionyl-CoA in the cytosol. Propinol adenylate:CoA ligase (AMP-forming) (EC 6.2.1.1, 6.2.1.17), encoded by TBhypo3219_CDS_1268.
- ATP + CoA + Propionate <=> ADP + Phosphate + Propionyl-CoA in the cytosol. Propanoate:CoA ligase (ADP-forming) (EC 6.2.1.13), encoded by unknown gene and TBhypo3219_CDS_1268.
- PPi + Propionyladenylate => ATP + H+ + Propionate in the cytosol. Propanoate:CoA ligase (AMP-forming) (EC 6.2.1.1, 6.2.1.17), encoded by TBhypo3219_CDS_1268.